iFF708 (Sophlechim/Modelagem-in-silico-de-plataformas-microbianas-em-escala-gen-mica): Glycogen metabolism
Organism: Saccharomyces cerevisiae S288C
4 reactions and 4 genes.

- UDP-glucose_C15H24N2O17P2 → UDP_C9H14N2O12P2 + glycogen_C24H42O21 in the cytosol. Glycogen [starch] synthase isoform 1 (EC 2.4.1.11), encoded by GSY1 [YFR015C].
- phosphate_H3O4P + glycogen_C24H42O21 → D-glucose 1-phosphate_C6H13O9P in the cytosol. Glycogen phosphorylase (EC 2.4.1.1), encoded by GPH1 [YPR160W].
- phosphate_H3O4P + glycogen_C24H42O21 → D-glucose 1-phosphate_C6H13O9P in the cytosol. 1,4-alpha-glucan-branching enzyme (EC 2.4.1.18), encoded by GLC3 [YEL011W].
- UDP-glucose_C15H24N2O17P2 → UDP_C9H14N2O12P2 + glycogen_C24H42O21 in the cytosol. Glycogen [starch] synthase isoform 2 (EC 2.4.1.11), encoded by GSY2 [YLR258W].

Genes: GSY1, GSY2, GPH1, GLC3